bacc_sp_cf (Porthmeus/MeMoMe): (31.1) / Purine / Pyrimidine
Organism: an organism or community that the file does not name
31 reactions.

- ATP + GTP <=> AMP + Guanosine 5'-triphosphate,3'-diphosphate in the cytosol. ATP:GTP 3'-pyrophosphotransferase (EC 2.7.6.5), no gene assigned.
- H2O + dGTP <=> Deoxyguanosine + Triphosphate in the cytosol. dGTP triphosphohydrolase (EC 3.1.5.1), no gene assigned.
- ATP + Deoxyguanosine => ADP + dGMP in the cytosol. ATP:deoxyguanosine 5'-phosphotransferase (EC 2.7.1.113), no gene assigned.
- ATP + NH3 + UTP <=> 2 H+ + ADP + Phosphate + CTP in the cytosol. UTP:ammonia ligase(ADP-forming) (EC 6.3.4.2), no gene assigned.
- Uridine + ITP <=> UMP + IDP + H+ in the cytosol. ITP:uridine 5'-phosphotransferase (EC 2.7.1.48), no gene assigned.
- Phosphate + Uridine <=> Uracil + Ribose 1-phosphate in the cytosol. Uridine:orthophosphate ribosyltransferase (EC 2.4.2.2, 2.4.2.3), no gene assigned.
- NADP + Hydrouracil <=> H+ + NADPH + Uracil in the cytosol. 5,6-Dihydrouracil:NADP+ oxidoreductase (EC 1.3.1.2), no gene assigned.
- Cytidine + UTP <=> CMP + UDP + H+ in the cytosol. UTP:cytidine 5'-phosphotransferase (EC 2.7.1.48), no gene assigned.
- Cytidine + ITP => CMP + IDP + H+ in the cytosol. ITP:cytidine 5'-phosphotransferase (EC 2.7.1.48), no gene assigned.
- H2O + 2',3'-Cyclic AMP => 3'-AMP in the cytosol. 2',3'-Cyclic AMP 3'-nucleotidohydrolase (EC 3.1.4.16), no gene assigned.
- H2O + 2',3'-Cyclic GMP => Gp in the cytosol. 2',3'-Cyclic GMP 3'-nucleotidohydrolase (EC 3.1.4.16), no gene assigned.
- H2O + GTP => PPi + GMP in the cytosol. Guanosine 5'-triphosphate pyrophosphohydrolase (EC 3.6.1.19, 3.6.1.8), no gene assigned.
- 2 H+ + NADPH + GMP => NADP + NH3 + IMP in the cytosol. NADH:guanosine-5'-phosphate oxidoreductase(deaminating) (EC 1.6.6.8, 1.7.1.7), no gene assigned.
- dATP + GMP <=> GDP + dADP in the cytosol. guanylate kinase (GMP:dATP), no gene assigned.
- Pyruvate + dATP <=> Phosphoenolpyruvate + dADP in the cytosol. dATP:pyruvate O2-phosphotransferase (EC 2.7.1.40), no gene assigned.
- GTP + Pyruvate <=> GDP + Phosphoenolpyruvate in the cytosol. GTP:pyruvate O2-phosphotransferase (EC 2.7.1.40), no gene assigned.
- ATP + Deoxyadenosine => ADP + dAMP in the cytosol. ATP:deoxyadenosine 5'-phosphotransferase (EC 2.7.1.76), no gene assigned.
- H+ + H2O + Guanine => NH3 + XAN in the cytosol. Guanine aminohydrolase (EC 3.5.4.3), no gene assigned.
- ADP + trdrd => trdox + H2O + dADP in the cytosol. Ribonucleotide reductase: ADP (EC 1.17.4.1), no gene assigned.
- ATP + Adenosine <=> ADP + AMP in the cytosol. ATP:adenosine 5'-phosphotransferase (EC 2.7.1.20, 2.7.1.74), no gene assigned.
- Pyruvate + dGTP => Phosphoenolpyruvate + dGDP in the cytosol. dATP:pyruvate O2-phosphotransferase (EC 2.7.1.40), no gene assigned.
- ATP + Deoxyuridine => ADP + dUMP in the cytosol. ATP:deoxyuridine 5'-phosphotransferase (EC 2.7.1.21), no gene assigned.
- H2O + 2',3'-Cyclic CMP => 3'-CMP in the cytosol. 2',3'-Cyclic CMP 3'-nucleotidohydrolase (EC 3.1.4.16), no gene assigned.
- H2O + 2',3'-Cyclic UMP => 3'-UMP in the cytosol. 2',3'-Cyclic UMP 3'-nucleotidohydrolase (EC 3.1.4.16), no gene assigned.
- ATP + Thymidine => ADP + dTMP in the cytosol. ATP:thymidine 5'-phosphotransferase (EC 2.7.1.21), no gene assigned.
- NADP + Dihydrothymine <=> H+ + NADPH + Thymine in the cytosol. 5,6-Dihydrothymine:NADP+ oxidoreductase (EC 1.3.1.2), no gene assigned.
- TTP + Cytidine => CMP + dTDP in the cytosol. dTTP:cytidine 5'-phosphotransferase (EC 2.7.1.48), no gene assigned.
- TTP + Uridine => dTDP + UMP in the cytosol. dTTP:uridine 5'-phosphotransferase (EC 2.7.1.48), no gene assigned.
- S-Dihydroorotate + NAD => Orotate + H+ + NADH in the cytosol. (S)-dihydroorotate:NAD+ oxidoreductase (EC 1.3.1.14, 1.3.3.2), no gene assigned.
- Menaquinone 8 [compartment i] + S-Dihydroorotate [cytosol] => Menaquinol 8 [compartment i] + Orotate [cytosol]. dihydroorotic acid (menaquinone-8) (EC 1.3.3.1), no gene assigned.
- Ubiquinone-8 + S-Dihydroorotate => Ubiquinol-8 + Orotate in the cytosol. dihydoorotic acid dehydrogenase (quinone8) (EC 1.3.3.1, 1.3.5.2), no gene assigned.